One subsystem of iMF217_v2 (mfondi/CDKL5_recombinant_production), a genome-scale metabolic model of an organism or community that the file does not name: 15 reactions and 13 genes.
The model file names no subsystems; reactions are grouped by the subsystem or pathway that their identifiers have in BiGG, VMH, KEGG or MetaCyc, so a group may be only a fragment of its pathway.

reaction | equation | compartment | EC | gene rule | PMID
L-Histidinol-phosphate phosphohydrolase | H2O + L-histidinol-phosphate => Phosphate + H+ + L-Histidinol | cytosol | 3.1.3.15 | PSHA_RS17195 | -
L-Histidinol:NAD+ oxidoreductase | NAD + L-Histidinol <=> NADH + H+ + L-Histidinal | cytosol | 1.1.1.23 | PSHA_RS17205 | -
L-Histidinal:NAD+ oxidoreductase | H2O + NAD + L-Histidinal <=> NADH + 2 H+ + L-Histidine | cytosol | 1.1.1.23 | PSHA_RS17205 | -
L-Histidine ammonia-lyase | L-Histidine <=> NH3 + Urocanate | cytosol | 4.3.1.3 | PSHA_RS13475 | -
4,5-Dihydro-4-oxo-5-imidazolepropanoate hydro-lyase | 4-Imidazolone-5-propanoate <=> H2O + Urocanate | cytosol | 4.2.1.49 | PSHA_RS13470 | -
Imidazole acetaldehyde:NAD+ oxidoreductase | H2O + NAD + Imidazole acetaldehyde <=> NADH + 2 H+ + 4-Imidazoleacetate | cytosol | 1.2.1.3 | PSHA_RS15910 | -
Phosphoribosyl-ATP pyrophosphohydrolase | H2O + Phosphoribosyl-ATP => PPi + Phosphoribosyl-AMP | cytosol | 3.6.1.31 | PSHA_RS17160 | -
1-(5-phospho-D-ribosyl)-AMP 1,6-hydrolase | H2O + Phosphoribosyl-AMP <=> phosphoribosylformiminoaicar-phosphate | cytosol | 3.5.4.19 | PSHA_RS17160 | -
N-(5'-Phospho-D-ribosylformimino)-5-amino-1- | phosphoribosylformiminoaicar-phosphate <=> phosphoribulosylformimino-AICAR-phosphate | cytosol | 5.3.1.16 | PSHA_RS17185 | -
Imidazole-glycerol-3-phosphate synthase | L-Glutamine + phosphoribulosylformimino-AICAR-phosphate => L-Glutamate + H+ + D-erythro-imidazol-glycerol-phosphate + AICAR | cytosol | 2.4.2.-, 4.1.3.-, 4.3.2.10 | PSHA_RS17190 and PSHA_RS17165 | -
N-Formimino-L-glutamate formiminohydrolase | H2O + N-Formimino-L-glutamate <=> L-Glutamate + Formamide | cytosol | 3.5.3.8 | PSHA_RS13450 | -
5-Amino-2-oxopentanoate:2-oxoglutarate aminotransferase | 2-Oxoglutarate + L-histidinol-phosphate <=> L-Glutamate + imidazole acetol-phosphate | cytosol | 2.6.1.9 | PSHA_RS17200 | -
D-erythro-1-(Imidazol-4-yl)glycerol 3-phosphate hydro-lyase | D-erythro-imidazol-glycerol-phosphate => H2O + imidazole acetol-phosphate | cytosol | 4.2.1.19 | PSHA_RS17195 | -
4-imidazolone-5-propanoate amidohydrolase | H2O + 4-Imidazolone-5-propanoate => N-Formimino-L-glutamate | cytosol | 3.5.2.7 | PSHA_RS13460 | -
1-(5-Phospho-D-ribosyl)-ATP:pyrophosphate phosphoribosyl-transferase | PPi + Phosphoribosyl-ATP <=> ATP + PRPP | cytosol | 2.4.2.17 | PSHA_RS17210 | -

Genes: PSHA_RS17195, PSHA_RS15910, PSHA_RS17205, PSHA_RS17160, PSHA_RS17185, PSHA_RS13450, PSHA_RS13460, PSHA_RS13470, PSHA_RS17200, PSHA_RS13475, PSHA_RS17210, PSHA_RS17190, PSHA_RS17165

Subsystem: Histidine metabolism